One subsystem of Path2Models BMID000000141147, a genome-scale metabolic model of Mycoplasma haemofelis (strain Langford 1): 31 reactions and 19 genes.
The model assigns no subsystems; reactions are grouped by the KEGG pathway of their KEGG reaction, so a group may be only a fragment of its pathway. Arrows are two-way because the pipeline did not curate directions.

1. ATP:pyruvate 2-O-phosphotransferase, EC 2.7.1.40
   pyruvate + ATP ⇌ H(+) + ADP + phosphoenolpyruvate  (intracellular)
   Genes: HF1_14720

2. GTP:pyruvate 2-O-phosphotransferase, EC 2.7.1.40
   H(+) + pyruvate + GTP ⇌ H(+) + GDP(2-) + phosphoenolpyruvate  (intracellular)
   Genes: HF1_14720

3. 2'-Deoxyguanosine 5'-diphosphate:oxidized-thioredoxin 2'-oxidoreductase, EC 1.17.4.1
   thioredoxin + GDP(2-) ⇌ thioredoxin disulfide + H2O + dGDP  (intracellular)
   Genes: HF1_00780 or HF1_00800

4. ATP:dGMP phosphotransferase, EC 2.7.4.12, 2.7.4.8
   dGDP + ADP ⇌ ATP + dGMP(2-)  (intracellular)
   Genes: HF1_02220

5. dGTP:pyruvate 2-O-phosphotransferase, EC 2.7.1.40
   pyruvate + dGTP(3-) ⇌ H(+) + dGDP + phosphoenolpyruvate  (intracellular)
   Genes: HF1_14720

6. ATP:dGDP phosphotransferase, EC 2.7.4.6
   H(+) + ATP + dGDP ⇌ dGTP(3-) + ADP  (intracellular)
   Genes: HF1_14720

7. Deoxyguanosine 5'-triphosphate:DNA deoxynucleotidyltransferase (DNA-directed), EC 2.7.7.7
   diphosphate(3-) + DNA ⇌ dGTP(3-) + DNA  (intracellular)
   Genes: HF1_00020 or HF1_00680 or HF1_00710 or HF1_00720 or HF1_01360

8. Deoxyadenosine 5'-triphosphate:DNA deoxynucleotidyltransferase (DNA-directed), EC 2.7.7.7
   diphosphate(3-) + DNA ⇌ dATP + DNA  (intracellular)
   Genes: HF1_00020 or HF1_00680 or HF1_00710 or HF1_00720 or HF1_01360

9. dATP:pyruvate 2-O-phosphotransferase, EC 2.7.1.40
   pyruvate + dATP ⇌ H(+) + dADP + phosphoenolpyruvate  (intracellular)
   Genes: HF1_14720

10. 2'-Deoxyadenosine 5'-diphosphate:oxidized-thioredoxin 2'-oxidoreductase, EC 1.17.4.1
   thioredoxin + ADP ⇌ thioredoxin disulfide + H2O + dADP  (intracellular)
   Genes: HF1_00780 or HF1_00800

11. ATP:dAMP phosphotransferase, EC 2.7.4.11, 2.7.4.3
   dADP + ADP ⇌ ATP + dAMP  (intracellular)
   Genes: HF1_14420

12. ATP:dADP phosphotransferase, EC 2.7.4.6
   ATP + dADP ⇌ dATP + ADP  (intracellular)
   Genes: HF1_14720

13. IMP:L-aspartate ligase (GDP-forming), EC 6.3.4.4
   H(+) + IMP(2-) + L-aspartate(1-) + GTP ⇌ 2 H(+) + GDP(2-) + N(6)-(1,2-dicarboxylatoethyl)-AMP(4-) + phosphate  (intracellular)
   Genes: HF1_14990

14. ATP:GMP phosphotransferase, EC 2.7.4.8
   H(+) + GMP(3-) + ATP ⇌ GDP(2-) + ADP  (intracellular)
   Genes: HF1_02220

15. ATP:GDP phosphotransferase, EC 2.7.4.6, 2.7.4.8
   H(+) + GTP + ADP ⇌ ATP + GDP(2-)  (intracellular)
   Genes: HF1_14720

16. ATP:D-ribose-5-phosphate diphosphotransferase, EC 2.7.6.1
   H(+) + AMP + 5-phosphoribosyl diphosphate ⇌ ATP + D-ribose 5-phosphate  (intracellular)
   Genes: HF1_00120

17. ATP:AMP phosphotransferase, EC 2.7.4.3
   AMP + ATP ⇌ 2 ADP  (intracellular)
   Genes: HF1_14420

18. Deoxyinosine:orthophosphate ribosyltransferase, EC 2.4.2.1, 2.4.2.4
   hypoxanthine + 2-deoxy-alpha-D-ribose 1-phosphate(2-) ⇌ phosphate + 2'-deoxyinosine  (intracellular)
   Genes: HF1_02250

19. Adenosine:phosphate alpha-D-ribosyltransferase, EC 2.4.2.1, 2.4.2.28
   adenosine + phosphate ⇌ adenine + alpha-D-ribose 1-phosphate(2-)  (intracellular)
   Genes: HF1_02250

20. Deoxyadenosine:orthophosphate ribosyltransferase, EC 2.4.2.1, 2.4.2.4
   adenine + 2-deoxy-alpha-D-ribose 1-phosphate(2-) ⇌ 2'-deoxyadenosine + phosphate  (intracellular)
   Genes: HF1_02250

21. Adenosine ribohydrolase, EC 3.2.2.1, 3.2.2.7, 3.2.2.8
   H2O + adenosine ⇌ adenine + beta-D-ribose  (intracellular)
   Genes: HF1_02250

22. Xanthosine:orthophosphate ribosyltransferase, EC 2.4.2.-, 2.4.2.1
   9H-xanthine + alpha-D-ribose 1-phosphate(2-) ⇌ xanthosine + phosphate  (intracellular)
   Genes: HF1_02250

23. inosine:phosphate alpha-D-ribosyltransferase, EC 2.4.2.1, 2.4.2.15, 2.4.2.44
   hypoxanthine + alpha-D-ribose 1-phosphate(2-) ⇌ inosine + phosphate  (intracellular)
   Genes: HF1_02250

24. guanosine:phosphate alpha-D-ribosyltransferase, EC 2.4.2.1, 2.4.2.15
   guanine + alpha-D-ribose 1-phosphate(2-) ⇌ guanosine + phosphate  (intracellular)
   Genes: HF1_02250

25. Deoxyguanosine:orthophosphate ribosyltransferase, EC 2.4.2.1, 2.4.2.4
   guanine + 2-deoxy-alpha-D-ribose 1-phosphate(2-) ⇌ 2'-deoxyguanosine + phosphate  (intracellular)
   Genes: HF1_02250

26. ATP:ADP phosphatransferase, EC 2.4.2.12, 2.7.4.6, 3.6.4.10
   ATP + ADP ⇌ ATP + ADP  (intracellular)
   Genes: HF1_14720

27. ATP:polynucleotide adenylyltransferase, EC 2.7.7.19, 2.7.7.48, 2.7.7.6
   ATP + A 3'-phosphopolynucleotide ⇌ diphosphate(3-) + A 3'-phosphopolynucleotide  (intracellular)
   Genes: HF1_00950 or HF1_14360 or HF1_14700 or HF1_14710

28. GTP:RNA guanylyltransferase (DNA-directed), EC 2.7.7.48, 2.7.7.6
   A 3'-phosphopolynucleotide + GTP ⇌ diphosphate(3-) + A 3'-phosphopolynucleotide  (intracellular)
   Genes: HF1_00950 or HF1_14360 or HF1_14700 or HF1_14710

29. Xanthosine-5'-phosphate:ammonia ligase (AMP-forming), EC 6.3.4.1, 6.3.5.2
   2 H(+) + diphosphate(3-) + GMP(3-) + AMP ⇌ NH4(+) + 5'-xanthylate(2-) + ATP  (intracellular)
   Genes: HF1_00500

30. IMP:NAD+ oxidoreductase, EC 1.1.1.205
   H(+) + NADH(2-) + 5'-xanthylate(2-) ⇌ IMP(2-) + H2O + NAD(+)  (intracellular)
   Genes: HF1_00490

31. Xanthosine-5'-phosphate:L-glutamine amido-ligase (AMP-forming), EC 6.3.4.1, 6.3.5.2
   H2O + 5'-xanthylate(2-) + ATP + L-glutamine zwitterion ⇌ 2 H(+) + diphosphate(3-) + GMP(3-) + AMP + L-glutamate  (intracellular)
   Genes: HF1_00500

Subsystem: Purine metabolism